Lactobacillus reuteri strain KLR1004 (Tjmoutinho/Lactobacillus): Benzoate degradation
Organism: Limosilactobacillus reuteri
4 reactions and 3 genes.
The model file names no subsystems; reactions are grouped by the subsystem or pathway that their identifiers have in BiGG, VMH, KEGG or MetaCyc, so a group may be only a fragment of its pathway.

- NADP + (S)-3-Hydroxybutyryl-CoA <-> NADPH + H+ + Acetoacetyl-CoA in the cytosol. (S)-3-Hydroxybutanoyl-CoA:NADP+ oxidoreductase (EC 1.1.1.157), encoded by 1598_._295_._peg_._2043 or 1598_._295_._peg_._2043.
- H2O + 4-Carboxy-2-hydroxymuconate semialdehyde <-> Formate + H+ + 4-Methylene-2-oxoglutarate in the cytosol. rxn11610 (EC 3.7.1.-), encoded by 1598_._295_._peg_._1687.
- H+ + 4-Carboxymuconolactone -> CO2 + 3-oxoadipate-enol-lactone in the cytosol. 4-Carboxymuconolactone carboxy-lyase (EC 4.1.1.44), encoded by 1598_._295_._peg_._1406.
- 2 H2O + 6-Ketoxycyclohex-1-ene-1-carboxyl-CoA <-> H+ + 3-Hydroxypimelyl-CoA in the cytosol. rxn03873 (EC 3.7.1.-, 3.7.1.21), encoded by 1598_._295_._peg_._1687.

Genes: 1598_._295_._peg_._2043, 1598_._295_._peg_._1687, 1598_._295_._peg_._1406